KBase model GCF_000259275.1: Reactions with no subsystem (part 1 of 2)
Organism: Helicobacter cetorum MIT 99-5656
196 reactions and 134 genes.

reaction | equation | compartment | EC | gene rule | PMID
anteisoheptadecanoyl-lipoteichoic acid synthesis (n=24), linked, N-acetylglucosamine substituted | 24 UDP-N-acetylglucosamine + Anteisoheptadecanoyllipoteichoic acid (n=24), linked, unsubstituted <=> 24 UDP + Anteisoheptadecanoyllipoteichoic acid (n=24), linked, N-acetyl-D-glucosamine | cytosol | 2.7.8.- | HCD_RS03740 | -
citrate hydroxymutase | Citrate <=> Isocitrate | cytosol | 4.2.1.3 | HCD_RS06975 | -
[Acyl-carrier-protein] acetyltransferase | CoA + Myristoyl-ACP <=> Myristoyl-CoA + ACP | cytosol | - | HCD_RS03575 | -
myristoyl-glycerol-3-phosphate O-acyltransferase | Glycerol-3-phosphate + Myristoyl-CoA => CoA + 1-tetradecanoyl-sn-glycerol 3-phosphate | cytosol | 2.3.1.15 | HCD_RS04560 and HCD_RS00270 | -
myristoyl-1-acylglycerol-3-phosphate O-acyltransferase | H+ + Myristoyl-CoA + 1-tetradecanoyl-sn-glycerol 3-phosphate => CoA + 1,2-ditetradecanoyl-sn-glycerol 3-phosphate | cytosol | 2.3.1.51 | HCD_RS04315 | -
stearyl-ACP:[acyl-carrier-protein] transferase | CoA + H+ + Octodecanoyl-ACP <=> strcoa + ACP | cytosol | 2.3.1.3 | HCD_RS03575 | -
stearoyl-1-acylglycerol-3-phosphate O-acyltransferase | H+ + strcoa + 1-octadecanoyl-sn-glycerol 3-phosphate => CoA + 1,2-dioctadecanoyl-sn-glycerol 3-phosphate | cytosol | 2.3.1.51 | HCD_RS04315 | -
13-methyl-tetra-decanoyl-ACP:[acyl-carrier-protein] transferase | CoA + 2 H+ + 13-methyl-tetra-decanoyl-ACP <=> fa3coa + ACP | cytosol | 2.3.1.0 | HCD_RS03575 | -
isopentadecanoyl-glycerol-3-phosphate O-acyltransferase | Glycerol-3-phosphate + fa3coa => CoA + 1-isopentadecanoyl-sn-glycerol 3-phosphate | cytosol | 2.3.1.15 | HCD_RS04560 and HCD_RS00270 | -
isopentadecanoyl-1-acylglycerol-3-phosphate O-acyltransferase | fa3coa + 1-isopentadecanoyl-sn-glycerol 3-phosphate => CoA + H+ + 1,2-diisopentadecanoyl-sn-glycerol 3-phosphate | cytosol | 2.3.1.51 | HCD_RS04315 | -
isopentadecanoyl-Diacylglycerol kinase | ATP + 1,2-Diisopentadecanoyl-sn-glycerol <=> ADP + 1,2-diisopentadecanoyl-sn-glycerol 3-phosphate | cytosol | 2.7.1.107 | HCD_RS05165 | -
isopentadecanoyl-phosphatidate cytidylyltransferase | CTP + 1,2-diisopentadecanoyl-sn-glycerol 3-phosphate <=> PPi + H+ + CDP-1,2-diisopentadecanoylglycerol | cytosol | 2.7.7.41 | HCD_RS08050 | -
isopentadecanoyl-CDPdiacylglycerol:sn-glycerol-3-phosphate 3-phosphatidyltransferase | Glycerol-3-phosphate + CDP-1,2-diisopentadecanoylglycerol <=> CMP + Diisopentadecanoylphosphatidylglycerophosphate | cytosol | 2.7.8.5 | HCD_RS06080 | -
isopentadecanoyl-Phosphatidylglycerophosphate phosphohydrolase | H2O + Diisopentadecanoylphosphatidylglycerophosphate => Phosphate + H+ + Diisopentadecanoylphosphatidylglycerol | cytosol | 3.1.3.27 | HCD_RS06830 | -
isopentadecanoyl-cardiolipin synthase | 2 Diisopentadecanoylphosphatidylglycerol <=> Glycerol + Isopentadecanoylcardiolipin (B. subtilis) | cytosol | - | HCD_RS00325 | -
stearoyl-cardiolipin synthase | 2 Phosphatidylglycerol dioctadecanoyl <=> Glycerol + Stearoylcardiolipin (B. subtilis) | cytosol | - | HCD_RS00325 | -
isoheptadecanoyl-cardiolipin synthase | 2 Diisoheptadecanoylphosphatidylglycerol <=> Glycerol + Isoheptadecanoylcardiolipin (B. subtilis) | cytosol | - | HCD_RS00325 | -
anteisoheptadecanoyl-cardiolipin synthase | 2 Dianteisoheptadecanoylphosphatidylglycerol <=> Glycerol + Anteisoheptadecanoylcardiolipin (B. subtilis) | cytosol | - | HCD_RS00325 | -
myristoyl-cardiolipin synthase | 2 Phosphatidylglycerol ditetradecanoyl <=> Glycerol + Myristoylcardiolipin (B. subtilis) | cytosol | - | HCD_RS00325 | -
isohexadecanoyl-cardiolipin synthase | 2 Diisohexadecanoylphosphatidylglycerol <=> Glycerol + Isohexadecanoylcardiolipin (B. subtilis) | cytosol | - | HCD_RS00325 | -
palmitoyl-cardiolipin synthase | 2 Phosphatidylglycerol dihexadecanoyl <=> Glycerol + Palmitoylcardiolipin (B. subtilis) | cytosol | - | HCD_RS00325 | -
isotetradecanoyl-cardiolipin synthase | 2 Diisotetradecanoylphosphatidylglycerol <=> Glycerol + Isotetradecanoylcardiolipin (B. subtilis) | cytosol | - | HCD_RS00325 | -
anteisopentadecanoyl-cardiolipin synthase | 2 Dianteisopentadecanoylphosphatidylglycerol <=> Glycerol + Anteisopentadecanoylcardiolipin (B. subtilis) | cytosol | - | HCD_RS00325 | -
GramNegativeBiomass auto biomass | 35.5403 H2O + 40.1102 ATP + 0.00309647 NAD + 0.00309647 NADP + 0.00309647 CoA + 0.00309647 FAD + 0.00309647 Pyridoxal phosphate + 0.00309647 S-Adenosyl-L-methionine + 0.219088 L-Glutamate + 0.00309647 Heme + 0.00309647 Mn2+ + 0.50987 Glycine + 0.00309647 Zn2+ + 0.427934 L-Alanine + 0.135407 GTP + 0.285438 L-Lysine + 0.200831 L-Aspartate + 0.00309647 GSH + 0.00309647 Sulfate + 0.246697 L-Arginine + 0.0841036 CTP + 0.219088 L-Glutamine + 0.179456 L-Serine + 0.00309647 TPP + 0.00309647 Cu2+ + 0.127801 L-Methionine + 0.0908319 UTP + 0.00309647 Ca2+ + 0.0472019 L-Tryptophan + 0.154519 L-Phenylalanine + 0.120677 L-Tyrosine + 0.0761465 L-Cysteine + 0.00309647 Tetrahydrofolate + 0.00309647 Cl- + 0.375389 L-Leucine + 0.0206698 dATP + 0.00309647 Putrescine + 0.0792636 L-Histidine + 0.184355 L-Proline + 0.200831 L-Asparagine + 0.00309647 Co2+ + 0.352233 L-Valine + 0.211073 L-Threonine + 0.00309647 Calomide + 0.00309647 10-Formyltetrahydrofolate + 0.00309647 K+ + 0.00309647 Riboflavin + 0.0113764 dGTP + 0.00309647 Mg + 0.00309647 Spermidine + 0.241799 L-Isoleucine + 0.00309647 5-Methyltetrahydrofolate + 0.0113764 dCTP + 0.0206698 TTP + 0.00309647 Siroheme + 0.0250106 Bactoprenyl diphosphate + 0.00309647 Fe2+ + 0.00309647 fe3 + 0.00309647 ACP + 0.00309647 2-Demethylmenaquinone 8 + 0.0250106 core oligosaccharide lipid A + 0.00309647 Menaquinone 8 + 0.010648 phosphatidylethanolamine dioctadecanoyl + 0.010648 Phosphatidylglycerol dioctadecanoyl + 0.00309647 Ubiquinone-8 + 0.0250106 Peptidoglycan polymer (n subunits) + 0.010648 Diisoheptadecanoylphosphatidylethanolamine + 0.010648 Dianteisoheptadecanoylphosphatidylethanolamine + 0.010648 Diisoheptadecanoylphosphatidylglycerol + 0.010648 Dianteisoheptadecanoylphosphatidylglycerol + 0.010648 Stearoylcardiolipin (B. subtilis) + 0.010648 Isoheptadecanoylcardiolipin (B. subtilis) + 0.010648 Anteisoheptadecanoylcardiolipin (B. subtilis) + Protein biosynthesis + DNA replication + RNA transcription => 40 ADP + 39.9969 Phosphate + 0.48461 PPi + 40 H+ + 0.00309647 Dimethylbenzimidazole + 0.00309647 Cobinamide + Biomass + 0.00309647 apo-ACP + 0.0250106 Peptidoglycan polymer (n-1 subunits) | cytosol | - | - | -
Peptidoglycan subunit synthesis | Undecaprenyl-diphospho-N-acetylmuramoyl--N-acetylglucosamine-L-ala-D-glu-meso-2-6-diaminopimeloyl-D-ala-D-ala + Peptidoglycan polymer (n-1 subunits) <=> Bactoprenyl diphosphate + Peptidoglycan polymer (n subunits) | cytosol | - | HCD_RS01265 | -
isopentadecanoyl-CDPdiacylglycerol-serine O-phosphatidyltransferase | L-Serine + CDP-1,2-diisopentadecanoylglycerol => CMP + 2 H+ + Diisopentadecanoylphosphatidylserine | cytosol | 2.7.8.8 | HCD_RS06380 | -
2-methylbutanoyl-CoA:[acyl-carrier-protein] transferase | 2-Methylbutyryl-CoA + ACP <=> CoA + H+ + 2-methylbutyryl-ACP | cytosol | 2.3.1.0 | HCD_RS03575 | -
4-methyl-3-oxo-hexanoyl-ACP:malonyl-[acyl-carrier-protein] C-acyltransferase (decarboxylating) | Malonyl-acyl-carrierprotein- + 2-methylbutyryl-ACP => CO2 + ACP + 4-methyl-3-oxo-hexanoyl-ACP | cytosol | 2.3.1.0 | HCD_RS00265 and HCD_RS01460 | -
2-methylpropionyl-CoA:[acyl-carrier-protein] transferase | Isobutyryl-CoA + ACP <=> CoA + H+ + isobutyryl-ACP | cytosol | 2.3.1.0 | HCD_RS03575 | -
2-methylpropionyl-ACP:malonyl-[acyl-carrier-protein] C-acyltransferase (decarboxylating) | Malonyl-acyl-carrierprotein- + isobutyryl-ACP => CO2 + ACP + 4-methyl-3-oxo-pentanoyl-ACP | cytosol | 2.3.1.0 | HCD_RS00265 and HCD_RS01460 | -
14-methyl-hexa-decanoyl-ACP:[acyl-carrier-protein] transferase | CoA + 2 H+ + 14-methyl-hexa-decanoyl-ACP <=> fa12coa + ACP | cytosol | 2.3.1.0 | HCD_RS03575 | -
anteisoheptadecanoyl-1-acylglycerol-3-phosphate O-acyltransferase | fa12coa + 1-anteisoheptadecanoyl-sn-glycerol 3-phosphate => CoA + H+ + 1,2-dianteisoheptadecanoyl-sn-glycerol 3-phosphate | cytosol | 2.3.1.51 | HCD_RS04315 | -
anteisoheptadecanoyl-Diacylglycerol kinase | ATP + 1,2-Dianteisoheptadecanoyl-sn-glycerol <=> ADP + 1,2-dianteisoheptadecanoyl-sn-glycerol 3-phosphate | cytosol | 2.7.1.107 | HCD_RS05165 | -
anteisoheptadecanoyl-phosphatidate cytidylyltransferase | CTP + 1,2-dianteisoheptadecanoyl-sn-glycerol 3-phosphate <=> PPi + H+ + CDP-1,2-dianteisoheptadecanoylglycerol | cytosol | 2.7.7.41 | HCD_RS08050 | -
anteisoheptadecanoyl-CDPdiacylglycerol-serine O-phosphatidyltransferase | L-Serine + CDP-1,2-dianteisoheptadecanoylglycerol => CMP + 2 H+ + Dianteisoheptadecanoylphosphatidylserine | cytosol | 2.7.8.8 | HCD_RS06380 | -
anteisoheptadecanoyl-phosphatidylserine decarboxylase | 2 H+ + Dianteisoheptadecanoylphosphatidylserine => CO2 + Dianteisoheptadecanoylphosphatidylethanolamine | cytosol | 4.1.1.65 | - | -
anteisoheptadecanoyl-CDPdiacylglycerol:sn-glycerol-3-phosphate 3-phosphatidyltransferase | Glycerol-3-phosphate + CDP-1,2-dianteisoheptadecanoylglycerol <=> CMP + Dianteisoheptadecanoylphosphatidylglycerophosphate | cytosol | 2.7.8.5 | HCD_RS06080 | -
anteisoheptadecanoyl-Phosphatidylglycerophosphate phosphohydrolase | H2O + Dianteisoheptadecanoylphosphatidylglycerophosphate => Phosphate + H+ + Dianteisoheptadecanoylphosphatidylglycerol | cytosol | 3.1.3.27 | HCD_RS06830 | -
anteisoheptadecanoyl-glycerol-3-phosphate O-acyltransferase | Glycerol-3-phosphate + fa12coa => CoA + 1-anteisoheptadecanoyl-sn-glycerol 3-phosphate | cytosol | 2.3.1.15 | HCD_RS04560 and HCD_RS00270 | -
12-methyl-tetra-decanoyl-ACP:[acyl-carrier-protein] transferase | CoA + 2 H+ + 12-methyl-tetra-decanoyl-ACP <=> fa4coa + ACP | cytosol | 2.3.1.0 | HCD_RS03575 | -
anteisopentadecanoyl-glycerol-3-phosphate O-acyltransferase | Glycerol-3-phosphate + fa4coa => CoA + 1-anteisopentadecanoyl-sn-glycerol 3-phosphate | cytosol | 2.3.1.15 | HCD_RS04560 and HCD_RS00270 | -
anteisopentadecanoyl-1-acylglycerol-3-phosphate O-acyltransferase | fa4coa + 1-anteisopentadecanoyl-sn-glycerol 3-phosphate => CoA + H+ + 1,2-dianteisopentadecanoyl-sn-glycerol 3-phosphate | cytosol | 2.3.1.51 | HCD_RS04315 | -
anteisopentadecanoyl-phosphatidate cytidylyltransferase | CTP + 1,2-dianteisopentadecanoyl-sn-glycerol 3-phosphate <=> PPi + H+ + CDP-1,2-dianteisopentadecanoylglycerol | cytosol | 2.7.7.41 | HCD_RS08050 | -
anteisopentadecanoyl-CDPdiacylglycerol-serine O-phosphatidyltransferase | L-Serine + CDP-1,2-dianteisopentadecanoylglycerol => CMP + 2 H+ + Dianteisopentadecanoylphosphatidylserine | cytosol | 2.7.8.8 | HCD_RS06380 | -
anteisopentadecanoyl-CDPdiacylglycerol:sn-glycerol-3-phosphate 3-phosphatidyltransferase | Glycerol-3-phosphate + CDP-1,2-dianteisopentadecanoylglycerol <=> CMP + Dianteisopentadecanoylphosphatidylglycerophosphate | cytosol | 2.7.8.5 | HCD_RS06080 | -
anteisopentadecanoyl-Phosphatidylglycerophosphate phosphohydrolase | H2O + Dianteisopentadecanoylphosphatidylglycerophosphate => Phosphate + H+ + Dianteisopentadecanoylphosphatidylglycerol | cytosol | 3.1.3.27 | HCD_RS06830 | -
anteisopentadecanoyl-Diacylglycerol kinase | ATP + 1,2-Dianteisopentadecanoyl-sn-glycerol <=> ADP + 1,2-dianteisopentadecanoyl-sn-glycerol 3-phosphate | cytosol | 2.7.1.107 | HCD_RS05165 | -
12-methyl-tridecanoyl-ACP:[acyl-carrier-protein] transferase | CoA + 2 H+ + 12-methyl-tridecanoyl-ACP <=> fa1coa + ACP | cytosol | 2.3.1.0 | HCD_RS03575 | -
isotetradecanoyl-1-acylglycerol-3-phosphate O-acyltransferase | fa1coa + 1-isotetradecanoyl-sn-glycerol 3-phosphate => CoA + H+ + 1,2-diisotetradecanoyl-sn-glycerol 3-phosphate | cytosol | 2.3.1.51 | HCD_RS04315 | -
isotetradecanoyl-phosphatidate cytidylyltransferase | CTP + 1,2-diisotetradecanoyl-sn-glycerol 3-phosphate <=> PPi + H+ + CDP-1,2-diisotetradecanoylglycerol | cytosol | 2.7.7.41 | HCD_RS08050 | -
isotetradecanoyl-CDPdiacylglycerol-serine O-phosphatidyltransferase | L-Serine + CDP-1,2-diisotetradecanoylglycerol => CMP + 2 H+ + Diisotetradecanoylphosphatidylserine | cytosol | 2.7.8.8 | HCD_RS06380 | -
isotetradecanoyl-CDPdiacylglycerol:sn-glycerol-3-phosphate 3-phosphatidyltransferase | Glycerol-3-phosphate + CDP-1,2-diisotetradecanoylglycerol <=> CMP + Diisotetradecanoylphosphatidylglycerophosphate | cytosol | 2.7.8.5 | HCD_RS06080 | -
isotetradecanoyl-Phosphatidylglycerophosphate phosphohydrolase | H2O + Diisotetradecanoylphosphatidylglycerophosphate => Phosphate + H+ + Diisotetradecanoylphosphatidylglycerol | cytosol | 3.1.3.27 | HCD_RS06830 | -
isotetradecanoyl-Diacylglycerol kinase | ATP + 1,2-Diisotetradecanoyl-sn-glycerol <=> ADP + 1,2-diisotetradecanoyl-sn-glycerol 3-phosphate | cytosol | 2.7.1.107 | HCD_RS05165 | -
isotetradecanoyl-glycerol-3-phosphate O-acyltransferase | Glycerol-3-phosphate + fa1coa => CoA + 1-isotetradecanoyl-sn-glycerol 3-phosphate | cytosol | 2.3.1.15 | HCD_RS04560 and HCD_RS00270 | -
15-methyl-hexa-decanoyl-ACP:[acyl-carrier-protein] transferase | CoA + 2 H+ + 15-methyl-hexa-decanoyl-ACP <=> fa11coa + ACP | cytosol | 2.3.1.0 | HCD_RS03575 | -
isoheptadecanoyl-glycerol-3-phosphate O-acyltransferase | Glycerol-3-phosphate + fa11coa => CoA + 1-isoheptadecanoyl-sn-glycerol 3-phosphate | cytosol | 2.3.1.15 | HCD_RS04560 and HCD_RS00270 | -
isoheptadecanoyl-1-acylglycerol-3-phosphate O-acyltransferase | fa11coa + 1-isoheptadecanoyl-sn-glycerol 3-phosphate => CoA + H+ + 1,2-diisoheptadecanoyl-sn-glycerol 3-phosphate | cytosol | 2.3.1.51 | HCD_RS04315 | -
isoheptadecanoyl-Diacylglycerol kinase | ATP + 1,2-Diisoheptadecanoyl-sn-glycerol <=> ADP + 1,2-diisoheptadecanoyl-sn-glycerol 3-phosphate | cytosol | 2.7.1.107 | HCD_RS05165 | -
isoheptadecanoyl-phosphatidate cytidylyltransferase | CTP + 1,2-diisoheptadecanoyl-sn-glycerol 3-phosphate <=> PPi + H+ + CDP-1,2-diisoheptadecanoylglycerol | cytosol | 2.7.7.41 | HCD_RS08050 | -
isoheptadecanoyl-CDPdiacylglycerol-serine O-phosphatidyltransferase | L-Serine + CDP-1,2-diisoheptadecanoylglycerol => CMP + 2 H+ + Diisoheptadecanoylphosphatidylserine | cytosol | 2.7.8.8 | HCD_RS06380 | -
isoheptadecanoyl-phosphatidylserine decarboxylase | 2 H+ + Diisoheptadecanoylphosphatidylserine => CO2 + Diisoheptadecanoylphosphatidylethanolamine | cytosol | 4.1.1.65 | - | -
isoheptadecanoyl-CDPdiacylglycerol:sn-glycerol-3-phosphate 3-phosphatidyltransferase | Glycerol-3-phosphate + CDP-1,2-diisoheptadecanoylglycerol <=> CMP + Diisoheptadecanoylphosphatidylglycerophosphate | cytosol | 2.7.8.5 | HCD_RS06080 | -
isoheptadecanoyl-Phosphatidylglycerophosphate phosphohydrolase | H2O + Diisoheptadecanoylphosphatidylglycerophosphate => Phosphate + H+ + Diisoheptadecanoylphosphatidylglycerol | cytosol | 3.1.3.27 | HCD_RS06830 | -
14-methyl-pentadecanoyl-ACP:[acyl-carrier-protein] transferase | CoA + 2 H+ + 14-methyl-pentadecanoyl-ACP <=> fa6coa + ACP | cytosol | 2.3.1.0 | HCD_RS03575 | -
isohexadecanoyl-1-acylglycerol-3-phosphate O-acyltransferase | fa6coa + 1-isohexadecanoyl-sn-glycerol 3-phosphate => CoA + H+ + 1,2-diisohexadecanoyl-sn-glycerol 3-phosphate | cytosol | 2.3.1.51 | HCD_RS04315 | -
isohexadecanoyl-phosphatidate cytidylyltransferase | CTP + 1,2-diisohexadecanoyl-sn-glycerol 3-phosphate <=> PPi + H+ + CDP-1,2-diisohexadecanoylglycerol | cytosol | 2.7.7.41 | HCD_RS08050 | -
isohexadecanoyl-CDPdiacylglycerol-serine O-phosphatidyltransferase | L-Serine + CDP-1,2-diisohexadecanoylglycerol => CMP + 2 H+ + Diisohexadecanoylphosphatidylserine | cytosol | 2.7.8.8 | HCD_RS06380 | -
isohexadecanoyl-CDPdiacylglycerol:sn-glycerol-3-phosphate 3-phosphatidyltransferase | Glycerol-3-phosphate + CDP-1,2-diisohexadecanoylglycerol <=> CMP + Diisohexadecanoylphosphatidylglycerophosphate | cytosol | 2.7.8.5 | HCD_RS06080 | -
isohexadecanoyl-Phosphatidylglycerophosphate phosphohydrolase | H2O + Diisohexadecanoylphosphatidylglycerophosphate => Phosphate + H+ + Diisohexadecanoylphosphatidylglycerol | cytosol | 3.1.3.27 | HCD_RS06830 | -
isohexadecanoyl-Diacylglycerol kinase | ATP + 1,2-Diisohexadecanoyl-sn-glycerol <=> ADP + 1,2-diisohexadecanoyl-sn-glycerol 3-phosphate | cytosol | 2.7.1.107 | HCD_RS05165 | -
isohexadecanoyl-glycerol-3-phosphate O-acyltransferase | Glycerol-3-phosphate + fa6coa => CoA + 1-isohexadecanoyl-sn-glycerol 3-phosphate | cytosol | 2.3.1.15 | HCD_RS04560 and HCD_RS00270 | -
3-methylbutanoyl-CoA:[acyl-carrier-protein] transferase | Isovaleryl-CoA + ACP <=> CoA + H+ + isovaleryl-ACP | cytosol | 2.3.1.0 | HCD_RS03575 | -
3-methylbutanoyl-ACP:malonyl-[acyl-carrier-protein] C-acyltransferase (decarboxylating) | Malonyl-acyl-carrierprotein- + isovaleryl-ACP => CO2 + ACP + 5-methyl-3-oxo-hexanoyl-ACP | cytosol | 2.3.1.0 | HCD_RS00265 and HCD_RS01460 | -
5-methyl-3-oxo-hexanoyl-ACP:NADP+ oxidoreductase | NADPH + H+ + 5-methyl-3-oxo-hexanoyl-ACP <=> NADP + 5-methyl-3-hydroxy-hexanoyl-ACP | cytosol | 1.1.1.0 | HCD_RS01450 and HCD_RS06070 | -
5-methyl-3-hydroxy-hexanoyl-ACP hydro-lyase | 5-methyl-3-hydroxy-hexanoyl-ACP => H2O + 5-methyl-trans-hex-2-enoyl-ACP | cytosol | 4.2.1.0 | - | -
5-methyl-trans-hex-2-enoyl-ACP:NAD+ oxidoreductase (A-specific) | NADH + H+ + 5-methyl-trans-hex-2-enoyl-ACP => NAD + 5-methyl-hexanoyl-ACP | cytosol | 1.3.1.0 | HCD_RS00300 | -
5-methyl-hexanoyl-ACP:malonyl-[acyl-carrier-protein] C-acyltransferase (decarboxylating) | Malonyl-acyl-carrierprotein- + 5-methyl-hexanoyl-ACP => CO2 + ACP + 7-methyl-3-oxo-octanoyl-ACP | cytosol | 2.3.1.0 | HCD_RS00265 and HCD_RS01460 | -
7-methyl-3-oxo-octanoyl-ACP:NADP+ oxidoreductase | NADPH + H+ + 7-methyl-3-oxo-octanoyl-ACP <=> NADP + 7-methyl-3-hydroxy-octanoyl-ACP | cytosol | 1.1.1.0 | HCD_RS01450 and HCD_RS06070 | -
7-methyl-3-hydroxy-octanoyl-ACP hydro-lyase | 7-methyl-3-hydroxy-octanoyl-ACP => H2O + 7-methyl-trans-oct-2-enoyl-ACP | cytosol | 4.2.1.0 | - | -
7-methyl-trans-oct-2-enoyl-ACP:NAD+ oxidoreductase (A-specific) | NADH + H+ + 7-methyl-trans-oct-2-enoyl-ACP => NAD + 7-methyl-octanoyl-ACP | cytosol | 1.3.1.0 | HCD_RS00300 | -
7-methyl-octanoyl-ACP:malonyl-[acyl-carrier-protein] C-acyltransferase (decarboxylating) | Malonyl-acyl-carrierprotein- + 7-methyl-octanoyl-ACP => CO2 + ACP + 9-methyl-3-oxo-decanoyl-ACP | cytosol | 2.3.1.0 | HCD_RS00265 and HCD_RS01460 | -
9-methyl-3-oxo-decanoyl-ACP:NADP+ oxidoreductase | NADPH + H+ + 9-methyl-3-oxo-decanoyl-ACP <=> NADP + 9-methyl-3-hydroxy-decanoyl-ACP | cytosol | 1.1.1.0 | HCD_RS01450 and HCD_RS06070 | -
9-methyl-3-hydroxy-decanoyl-ACP hydro-lyase | 9-methyl-3-hydroxy-decanoyl-ACP => H2O + 9-methyl-trans-dec-2-enoyl-ACP | cytosol | 4.2.1.0 | - | -
9-methyl-trans-dec-2-enoyl-ACP:NAD+ oxidoreductase (A-specific) | NADH + H+ + 9-methyl-trans-dec-2-enoyl-ACP => NAD + 9-methyl-decanoyl-ACP | cytosol | 1.3.1.0 | HCD_RS00300 | -
9-methyl-decanoyl-ACP:malonyl-[acyl-carrier-protein] C-acyltransferase (decarboxylating) | Malonyl-acyl-carrierprotein- + 9-methyl-decanoyl-ACP => CO2 + ACP + 11-methyl-3-oxo-dodecanoyl-ACP | cytosol | 2.3.1.0 | HCD_RS00265 and HCD_RS01460 | -
11-methyl-3-oxo-dodecanoyl-ACP:NADP+ oxidoreductase | NADPH + H+ + 11-methyl-3-oxo-dodecanoyl-ACP <=> NADP + 11-methyl-3-hydroxy-dodecanoyl-ACP | cytosol | 1.1.1.0 | HCD_RS01450 and HCD_RS06070 | -
11-methyl-3-hydroxy-dodecanoyl-ACP hydro-lyase | 11-methyl-3-hydroxy-dodecanoyl-ACP => H2O + 11-methyl-trans-dodec-2-enoyl-ACP | cytosol | 4.2.1.0 | - | -
11-methyl-trans-dodec-2-enoyl-ACP:NAD+ oxidoreductase (A-specific) | NADH + H+ + 11-methyl-trans-dodec-2-enoyl-ACP => NAD + 11-methyl-dodecanoyl-ACP | cytosol | 1.3.1.0 | HCD_RS00300 | -
11-methyl-dodecanoyl-ACP:malonyl-[acyl-carrier-protein] C-acyltransferase (decarboxylating) | Malonyl-acyl-carrierprotein- + 11-methyl-dodecanoyl-ACP => CO2 + ACP + 13-methyl-3-oxo-tetra-decanoyl-ACP | cytosol | 2.3.1.0 | HCD_RS00265 and HCD_RS01460 | -
13-methyl-3-oxo-tetra-decanoyl-ACP:NADP+ oxidoreductase | NADPH + H+ + 13-methyl-3-oxo-tetra-decanoyl-ACP <=> NADP + 13-methyl-3-hydroxy-tetra-decanoyl-ACP | cytosol | 1.1.1.0 | HCD_RS01450 and HCD_RS06070 | -
13-methyl-3-hydroxy-tetra-decanoyl-ACP hydro-lyase | 13-methyl-3-hydroxy-tetra-decanoyl-ACP => H2O + 13-methyl-trans-tetra-dec-2-enoyl-ACP | cytosol | 4.2.1.0 | - | -